One subsystem of 2751153.3 (emmamglass/ProbioticsAndWomensHealth), a genome-scale metabolic model of Coprobacter secundus subsp. similis: 25 reactions and 49 genes.
The model file names no subsystems; reactions are grouped by the subsystem or pathway that their identifiers have in BiGG, VMH, KEGG or MetaCyc, so a group may be only a fragment of its pathway.
Identifiers like boa:Bovatus_03656 are KEGG genes, often of other species, which seem to stand in for this genome's matching genes.

1. Aldose 1-epimerase, EC 5.1.3.3
   D-Glucose <-> beta-D-Glucose  (cytosol)
   Genes: boa:Bovatus_03656 or bvu:BVU_2327 or dys:G7050_00380 or osp:Odosp_0235 or pdn:HMPREF9137_1999

2. Glucokinase, EC 2.7.1.1, 2.7.1.2
   ATP + beta-D-Glucose <-> ADP + H+ + beta-D-Glucose 6-phosphate  (cytosol)
   Genes: ocn:CUC15_11235 or bth:BT_4654 or bvs:BARVI_04720

3. Glucose-6-Phosphate Isomerase, EC 5.1.3.15, 5.3.1.9
   D-glucose-6-phosphate <-> beta-D-Glucose 6-phosphate  (cytosol)
   Genes: bvs:BARVI_05570

4. Glucose-6-Phosphate Isomerase, EC 5.3.1.9
   beta-D-Glucose 6-phosphate <-> D-fructose-6-phosphate  (cytosol)
   Genes: bvs:BARVI_05570

5. 2-Phospho-D-glycerate 2,3-phosphomutase, EC 5.4.2.1, 5.4.2.11, 5.4.2.12
   3-Phosphoglycerate <-> 2-Phospho-D-glycerate  (cytosol)
   Genes: bvs:BARVI_06025 or ial:IALB_2926 or noz:DMB37_07705 or pdi:BDI_0596 or bfs:BF9343_0237

6. 14-3-2-protein, EC 4.2.1.11
   2-Phospho-D-glycerate <-> Phosphoenolpyruvate + H2O  (cytosol)
   Genes: bun:Bun01g_20720 or bdh:GV66_04040

7. ATP:pyruvate 2-O-phosphotransferase, EC 2.7.1.40
   ADP + Phosphoenolpyruvate + H+ <-> ATP + Pyruvate  (cytosol)
   Genes: bvs:BARVI_07180

8. pyruvate synthase, EC 1.2.7.-, 1.2.7.1
   Pyruvate + CoA + 2 Oxidizedferredoxin <-> CO2 + Acetyl-CoA + H+ + 2 Reducedferredoxin  (cytosol)
   Genes: bvs:BARVI_01695 or bvs:BARVI_01690 or bvs:BARVI_06625 or abra:BN85308230 or barb:AOA66_1457 or bvs:BARVI_06620 or ttz:FHG85_01890 or bun:Bun01g_18230

9. Acetate--Coa Ligase (Adp-Forming), EC 6.2.1.13
   ATP + CoA + Acetate <-> ADP + Phosphate + Acetyl-CoA  (cytosol)
   Genes: mez:Mtc_1391

10. pyruvate dehydrogenase E1 component alpha subunit, EC 1.2.4.1, 2.2.1.6, 4.1.1.1
   Pyruvate + TPP + H+ -> CO2 + 2-Hydroxyethyl-ThPP  (cytosol)
   Genes: bvs:BARVI_03490 or bvs:BARVI_03495

11. ATP:oxaloacetate carboxy-lyase (transphosphorylating), EC 4.1.1.49
   ATP + Oxaloacetate <-> ADP + CO2 + Phosphoenolpyruvate  (cytosol)
   Genes: bcae:A4V03_16715 or bacc:BRDCF_p1006

12. 3-PGK, EC 2.7.2.3
   ATP + 3-Phosphoglycerate <-> 1,3-Bisphospho-D-glycerate + ADP  (cytosol)
   Genes: bvs:BARVI_01915

13. 3-phosphoglyceraldehyde dehydrogenase, EC 1.2.1.12, 1.2.1.59
   NAD + Phosphate + Glyceraldehyde3-phosphate <-> NADH + H+ + 1,3-Bisphospho-D-glycerate  (cytosol)
   Genes: bhf:C3V43_05220

14. ALCOHOL-DEHYDROG-RXN, EC 1.1.1.1, 1.1.1.71
   Ethanol + NAD <-> NADH + H+ + Acetaldehyde  (cytosol)
   Genes: bfr:BF1290 or efq:DR75_2149

15. Aldehyde Dehydrogenase, Putative (Aldh), EC 1.2.1.3, 1.2.1.5
   H2O + NAD + Acetaldehyde <-> NADH + Acetate + 2 H+  (cytosol)
   Genes: bvs:BARVI_02455

16. Acetyl-Coa Synthetase, EC 6.2.1.1
   ATP + CoA + Acetate -> PPi + AMP + Acetyl-CoA + H+  (cytosol)
   Genes: rch:RUM_09930 or bvs:BARVI_08585

17. Alpha-D-Glucose-1-Phosphate Phosphohydrolase, EC 3.1.3.10
   H2O + Glucose-1-phosphate -> Phosphate + ALPHA-D-GLUCOSE  (cytosol)
   Genes: bfr:BF4347

18. ATP:alpha-D-glucose 6-phosphotransferase, EC 2.7.1.1, 2.7.1.2
   ATP + ALPHA-D-GLUCOSE <-> ADP + H+ + 6-O-phosphonato-alpha-D-glucopyranose  (cytosol)
   Genes: ocn:CUC15_11235 or bth:BT_4654 or bvs:BARVI_04720

19. RXN-6182, EC 5.3.1.9
   6-O-phosphonato-alpha-D-glucopyranose <-> 6-O-phosphonato-beta-D-fructofuranose  (cytosol)
   Genes: bvs:BARVI_05570

20. D-fructose 1,6-diphosphatase, EC 3.1.3.11
   H2O + 1,6-di-O-phosphonato-beta-D-fructofuranose <-> Phosphate + 6-O-phosphonato-beta-D-fructofuranose  (cytosol)
   Genes: bcae:A4V03_06995

21. 6-phosphofructokinase, EC 2.7.1.11
   ATP + 6-O-phosphonato-beta-D-fructofuranose <-> ADP + H+ + 1,6-di-O-phosphonato-beta-D-fructofuranose  (cytosol)
   Genes: bvs:BARVI_05830

22. 1,6-Diphosphofructose aldolase, EC 4.1.2.13
   1,6-di-O-phosphonato-beta-D-fructofuranose <-> Glycerone-phosphate + Glyceraldehyde3-phosphate  (cytosol)
   Genes: bsa:Bacsa_1888 or ada:A5CPEGH6_11740 or bth:BT_1659

23. Triosephosphate Isomerase, EC 5.3.1.1
   Glyceraldehyde3-phosphate <-> Glycerone-phosphate  (cytosol)
   Genes: peo:AS203_08950 or pmuc:ING2E5A_2781

24. Phosphoglucomutase, EC 5.4.2.2, 5.4.2.5
   Glucose-1-phosphate <-> D-glucose-6-phosphate  (cytosol)
   Genes: salx:SALLE_v1c03860 or bvs:BARVI_04435

25. Enzyme N6-(Dihydrolipoyl)Lysine:Nad+ Oxidoreductase; Dihydrolipoyl Dehydrogenase, EC 1.8.1.4
   Dihydrolipoamide-E + NAD <-> Enzyme N6-(lipoyl)lysine + NADH + H+  (cytosol)
   Genes: nse:NSE_0671 or slg:SLGD_00513

Subsystem: Glycolysis / Gluconeogenesis